One subsystem of 1590.4735 (emmamglass/ProbioticsAndWomensHealth), a genome-scale metabolic model of Lactiplantibacillus plantarum: 11 reactions and 24 genes.
The model file names no subsystems; reactions are grouped by the subsystem or pathway that their identifiers have in BiGG, VMH, KEGG or MetaCyc, so a group may be only a fragment of its pathway.
Identifiers like lpl:lp_0166 are KEGG genes, often of other species, which seem to stand in for this genome's matching genes.

1. ATP:glycerone phosphotransferase, EC 2.7.1.29
   ATP + Glycerone <-> ADP + H+ + Glycerone-phosphate  (cytosol)
   Genes: lpl:lp_0166

2. Phosphatidylglycerol:Membrane-Derived-Oligosaccharide-D-Glucose Glycerophosphotransferase, EC 2.7.8.20
   Diglucosyl-diacylglycerol + Phosphatidylglycerol <-> Glycerophosphoglycoglycerolipid + 1,2-Diacyl-sn-glycerol  (cytosol)
   Genes: lpt:zj316_2501 or lpl:lp_1283 or orn:DV701_17895

3. ATP:1,2-diacylglycerol 3-phosphotransferase, EC 2.7.1.107
   1,2-Diacyl-sn-glycerol + ATP <-> 1,2-diacyl-sn-glycerol 3-phosphate + ADP + H+  (cytosol)
   Genes: lpl:lp_1150 or apr:Apre_0330 or eav:EH197_04155 or vac:E4Z98_06885

4. UDPglucose:1,2-diacylglycerol 3-D-glucosyltransferase, EC 2.4.1.157, 2.4.1.336
   UDP-glucose + 1,2-Diacyl-sn-glycerol <-> Glcbeta1->3acyl2Gro + UDP  (cytosol)
   Genes: mbf:BHV42_03375 or mic:Mic7113_2567 or moy:CVS54_00194 or lpr:LBP_cg1420 or lbo:LBWT_52840

5. Acyl-Coa:1,2-Diacyl-Sn-Glycerol O-Acyltransferase, EC 2.3.1.20
   Triglyceride + CoA <-> Acyl-CoA + 1,2-Diacyl-sn-glycerol  (cytosol)
   Genes: scy:SCATT_02520

6. Digalactosyl-diacylglycerol galactohydrolase, EC 3.2.1.22
   2,3-Di-O-acyl-1-O-(6-O-alpha-D-galactosyl-beta-D-galactosyl)-D- glycerol + H2O <-> MGDG + alpha-D-Galactose  (cytosol)
   Genes: lps:LPST_C2855

7. Monoacylglycerol Acylhydrolase, EC 3.1.1.23, 3.1.1.79
   Glyceride + H2O <-> Carboxylic acid + H+ + Glycerol  (cytosol)
   Genes: eio:H9L01_08510 or tag:Tagg_0519 or bstl:BBJ41_06865

8. ATP:glycerol 3-phosphotransferase, EC 2.7.1.30
   ATP + Glycerol <-> ADP + H+ + Glycerol-3-phosphate  (cytosol)
   Genes: lpl:lp_0370 or lps:LPST_C0654

9. Sn-Glycerol-3-Phosphate Phosphohydrolase, EC 3.1.3.21
   Glycerol-3-phosphate + H2O -> Glycerol + Phosphate  (cytosol)
   Genes: apak:AP3564_14910 or dca:Desca_2710

10. D-Glyceraldehyde:Nad+ Oxidoreductase, EC 1.2.1.3
   H2O + NAD + D-Glyceraldehyde -> NADH + 2 H+ + Glycerate  (cytosol)
   Genes: bxe:Bxe_A0172

11. propane-1,3-diol:NAD+ 1-oxidoreductase, EC 1.1.1.202
   1,3-Propanediol + NAD <-> 3-Hydroxypropanal + NADH + H+  (cytosol)
   Genes: lpl:lp_3051

Subsystem: Glycerolipid metabolism